One subsystem of Gut microbiome atlas model msp_0714c, a genome-scale metabolic model of Selenomonas bovis (metagenomic species pangenome msp_0714c): 7 reactions.
The model file names no subsystems; reactions are grouped by the subsystem or pathway that their identifiers have in BiGG, VMH, KEGG or MetaCyc, so a group may be only a fragment of its pathway.

- UTP + Glucose-1-phosphate <=> PPi + UDP-glucose in the cytosol. UTP:alpha-D-glucose-1-phosphate uridylyltransferase (EC 2.7.7.9), no gene assigned.
- H2O + 2 NAD + UDP-glucose => 2 NADH + 3 H+ + UDPglucuronate in the cytosol. UDPglucose:NAD+ oxidoreductase (EC 1.1.1.22), no gene assigned.
- NADP + Xylose <=> NADPH + H+ + D-Xylonolactone in the cytosol. D-xylose:NADP+ 1-oxidoreductase (EC 1.1.1.179), no gene assigned.
- ATP + D-Ribulose => ADP + D-Ribulose5-phosphate in the cytosol. ATP:D-ribulose 5-phosphotransferase (EC 2.7.1.16, 2.7.1.47), no gene assigned.
- L-Arabinose <=> L-Ribulose in the cytosol. L-Arabinose ketol-isomerase (EC 5.3.1.4), no gene assigned.
- ATP + L-Ribulose => ADP + L-ribulose-5-phosphate in the cytosol. ATP:L-ribulose 5-phosphotransferase (EC 2.7.1.16), no gene assigned.
- NADPH + H+ + L-Lyxulose => NADP + Xylitol in the cytosol. Xylitol:NADP+ 4-oxidoreductase (L-xylulose-forming) (EC 1.1.1.10), no gene assigned.

Subsystem: Pentose and glucuronate interconversions